(5Z)-dodecenoate biosynthesis II in an organism or community that the file does not name
Subsystem of filtered-Reactions.tbl (DriesClose/Validation-PaRMMoSaHN), a genome-scale metabolic model of an organism or community that the file does not name. It holds 37 reactions and 5 genes.

1. Butyryl-[acyl-carrier protein]:malonyl-CoA C-acyltransferase(decarboxylating, oxoacyl- and enoyl-reducing) (rxn05322_c0), EC 1.3.1.9
   H+ + NADH + But-2-enoyl-[acyl-carrier protein] -> NAD + Butyryl-ACP  (cytosol)
   Genes: BPNJPA_01115 or BPNJPA_01120
   KEGG R04429; MetaNetX MNXR108883

2. butyryl-[acyl-carrier protein]:malonyl-[acyl-carrier-protein] C-acyltransferase (decarboxylating) (rxn05346_c0), EC 2.3.1.179, 2.3.1.41
   H+ + Butyryl-ACP + Malonyl-acyl-carrierprotein- -> CO2 + 3-Oxohexanoyl-[acp] + ACP  (cytosol)
   Genes: BPNJPA_01105 or BPNJPA_01115 or BPNJPA_01130
   KEGG R04952; MetaNetX MNXR109245

3. Tetradecanoyl-[acyl-carrier protein]:malonyl-CoA C-acyltransferase(decarboxylating, oxoacyl- and enoyl-reducing) (rxn05323_c0), EC 1.3.1.9
   H+ + NADH + (2E)-Tetradecenoyl-[acp] -> NAD + Myristoyl-ACP  (cytosol)
   Genes: BPNJPA_01115 or BPNJPA_01120
   KEGG R04966; MetaNetX MNXR109255

4. Tetradecanoyl-[acyl-carrier protein]:malonyl-[acyl-carrier-protein] C-acyltransferase (decarboxylating) (rxn05344_c0), EC 2.3.1.179, 2.3.1.41
   H+ + Myristoyl-ACP + Malonyl-acyl-carrierprotein- -> CO2 + 3-oxohexadecanoyl-acp + ACP  (cytosol)
   Genes: BPNJPA_01105 or BPNJPA_01115 or BPNJPA_01130
   KEGG R04968; MetaNetX MNXR109257

5. Dodecanoyl-[acyl-carrier protein]:malonyl-CoA C-acyltransferase(decarboxylating, oxoacyl- and enoyl-reducing) (rxn05324_c0), EC 1.3.1.9
   H+ + NADH + (2E)-Dodecenoyl-[acp] -> NAD + Dodecanoyl-ACP  (cytosol)
   Genes: BPNJPA_01115 or BPNJPA_01120
   KEGG R04724; MetaNetX MNXR109080

6. dodecanoyl-[acyl-carrier-protein]:malonyl-[acyl-carrier-protein] C-acyltransferase (decarboxylating) (rxn05345_c0), EC 2.3.1.179, 2.3.1.41
   H+ + Dodecanoyl-ACP + Malonyl-acyl-carrierprotein- -> CO2 + 3-oxotetradecanoyl-acp + ACP  (cytosol)
   Genes: BPNJPA_01105 or BPNJPA_01115 or BPNJPA_01130
   KEGG R04726; MetaNetX MNXR109082

7. Octanoyl-[acyl-carrier protein]:malonyl-CoA C-acyltransferase(decarboxylating, oxoacyl- and enoyl-reducing) (rxn05325_c0), EC 1.3.1.9
   H+ + NADH + (2E)-Octenoyl-[acp] -> NAD + Octanoyl-ACP  (cytosol)
   Genes: BPNJPA_01115 or BPNJPA_01120
   KEGG R04958; MetaNetX MNXR109249

8. Octanoyl-[acyl-carrier protein]:malonyl-[acyl-carrier-protein] C-acyltransferase (decarboxylating) (rxn05343_c0), EC 2.3.1.179, 2.3.1.41
   H+ + Octanoyl-ACP + Malonyl-acyl-carrierprotein- -> CO2 + 3-oxodecanoyl-acp + ACP  (cytosol)
   Genes: BPNJPA_01105 or BPNJPA_01115 or BPNJPA_01130
   KEGG R04960; MetaNetX MNXR109251

9. Hexanoyl-[acyl-carrier protein]:malonyl-CoA C-acyltransferase(decarboxylating, oxoacyl- and enoyl-reducing) (rxn05326_c0), EC 1.3.1.9
   H+ + NADH + (2E)-Hexenoyl-[acp] -> NAD + Hexanoyl-ACP  (cytosol)
   Genes: BPNJPA_01115 or BPNJPA_01120
   KEGG R04955; MetaNetX MNXR109246

10. hexanoyl-[acyl-carrier protein]:malonyl-[acyl-carrier-protein] C-acyltransferase (decarboxylating) (rxn05350_c0), EC 2.3.1.179, 2.3.1.41
   H+ + Hexanoyl-ACP + Malonyl-acyl-carrierprotein- -> CO2 + 3-oxooctanoyl-acp + ACP  (cytosol)
   Genes: BPNJPA_01105 or BPNJPA_01115 or BPNJPA_01130
   KEGG R04957; MetaNetX MNXR109248

11. Decanoyl-[acyl-carrier protein]:malonyl-CoA C-acyltransferase(decarboxylating, oxoacyl- and enoyl-reducing) (rxn05327_c0), EC 1.3.1.9
   H+ + NADH + (2E)-Decenoyl-[acp] -> NAD + Decanoyl-ACP  (cytosol)
   Genes: BPNJPA_01115 or BPNJPA_01120
   KEGG R04961; MetaNetX MNXR109252

12. Decanoyl-[acyl-carrier protein]:malonyl-[acyl-carrier-protein] C-acyltransferase (decarboxylating) (rxn05348_c0), EC 2.3.1.179, 2.3.1.41
   H+ + Decanoyl-ACP + Malonyl-acyl-carrierprotein- -> CO2 + 3-oxododecanoyl-acp + ACP  (cytosol)
   Genes: BPNJPA_01105 or BPNJPA_01115 or BPNJPA_01130
   KEGG R04963; MetaNetX MNXR109254

13. Hexadecanoyl-[acyl-carrier protein]:malonyl-CoA C-acyltransferase(decarboxylating, oxoacyl- and enoyl-reducing) (rxn05328_c0), EC 1.3.1.9
   H+ + NADH + (2E)-Hexadecenoyl-[acp] -> NAD + hexadecanoyl-acp  (cytosol)
   Genes: BPNJPA_01115 or BPNJPA_01120
   KEGG R04969; MetaNetX MNXR109258

14. acyl-[acyl-carrier-protein]:NAD+ oxidoreductase (rxn05994_c0), EC 1.3.1.9
   H+ + NADH + trans-2,3-Dehydroacyl-[acyl-carrier protein] -> NAD + Acyl-[acyl-carrier protein]  (cytosol)
   Genes: BPNJPA_01120
   KEGG R01403; MetaNetX MNXR106970

15. rxn07579 (rxn07579_c0), EC 1.3.1.9
   H+ + NADH + (2E)-Octadecenoyl-[acp] -> NAD + Stearoyl-[acyl-carrier protein]  (cytosol)
   Genes: BPNJPA_01120
   KEGG R07765; MetaNetX MNXR111353

16. 3-oxoacyl-[acyl-carrier-protein] synthase (n-C12:1) (rxn07997_c0), EC 2.3.1.179, 2.3.1.41
   H+ + Malonyl-acyl-carrierprotein- + cis-dec-3-enoyl-[acyl-carrier protein] -> CO2 + ACP + 3-oxo-cis-dodec-5-enoyl-[acyl-carrier protein]  (cytosol)
   Genes: BPNJPA_01105

17. enoyl-[acyl-carrier-protein] reductase (NADH) (n-C12:1) (rxn08386_c0), EC 1.3.1.9
   H+ + NADH + trans-3-cis-5-dodecenoyl-[acyl-carrier protein] <-> NAD + cis-dodec-5-enoyl-[acyl-carrier protein]  (cytosol)
   Genes: BPNJPA_01120

18. 3-oxoacyl-[acyl-carrier-protein] synthase (n-C14:1) (rxn07998_c0), EC 2.3.1.179, 2.3.1.41
   H+ + Malonyl-acyl-carrierprotein- + cis-dodec-5-enoyl-[acyl-carrier protein] -> CO2 + ACP + 3-oxo-cis-myristol-7-eoyl-[acyl-carrier protein]  (cytosol)
   Genes: BPNJPA_01105

19. enoyl-[acyl-carrier-protein] reductase (NADH) (n-C14:1) (rxn08390_c0), EC 1.3.1.9
   H+ + NADH + trans-3-cis-7-myristoleoyl-[acyl-carrier protein] <-> NAD + Tetradecenoyl-ACP  (cytosol)
   Genes: BPNJPA_01120

20. 3-oxoacyl-[acyl-carrier-protein] synthase (n-C16:1) (rxn08000_c0), EC 2.3.1.179, 2.3.1.41
   H+ + Malonyl-acyl-carrierprotein- + Tetradecenoyl-ACP -> CO2 + ACP + 3-oxo-cis-palm-9-eoyl-[acyl-carrier protein]  (cytosol)
   Genes: BPNJPA_01105

21. trans hexadecenoyl-[acp] reductase (rxn08392_c0), EC 1.3.1.9
   H+ + NADH + (2E)-Hexadecenoyl-[acp] -> NAD + Palmitoyl-ACP  (cytosol)
   Genes: BPNJPA_01120

22. 3-oxoacyl-[acyl-carrier-protein] synthase (n-C18:0) (rxn08001_c0), EC 2.3.1.179, 2.3.1.41
   H+ + Malonyl-acyl-carrierprotein- + Palmitoyl-ACP -> CO2 + ACP + 3-Oxooctadecanoyl-[acyl-carrier protein]  (cytosol)
   Genes: BPNJPA_01105

23. enoyl-[acyl-carrier-protein] reductase (NADH) (n-C16:1) (rxn08394_c0), EC 1.3.1.9
   H+ + NADH + trans-3-cis-9-palmitoleoyl-[acyl-carrier protein] <-> NAD + Hexadecenoyl-ACP  (cytosol)
   Genes: BPNJPA_01120

24. 3-oxoacyl-[acyl-carrier-protein] synthase (n-C18:1) (rxn08002_c0), EC 2.3.1.179, 2.3.1.41
   H+ + Malonyl-acyl-carrierprotein- + Hexadecenoyl-ACP -> CO2 + ACP + 3-oxo-cis-vacc-11-enoyl-[acyl-carrier protein]  (cytosol)
   Genes: BPNJPA_01105

25. enoyl-[acyl-carrier-protein] reductase (NADH) (n-C18:1) (rxn08398_c0), EC 1.3.1.9
   H+ + NADH + trans-3-cis-11-vacceoyl-[acyl-carrier protein] <-> NAD + Octadecenoyl-ACP  (cytosol)
   Genes: BPNJPA_01120

26. acyl-CoA oxidase (octadecanoyl-CoA), peroxisomal (rxn09475_c0), EC 1.3.3.6
   H+ + O2 + strcoa -> H2O2 + (2E)-Octadecenoyl-CoA  (cytosol)
   Genes: BPNJPA_01080

27. acyl-CoA oxidase (hexadecanoyl-CoA), peroxisomal (rxn09476_c0), EC 1.3.3.6
   O2 + Palmitoyl-CoA -> H2O2 + (2E)-Hexadecenoyl-CoA  (cytosol)
   Genes: BPNJPA_01080

28. acyl-CoA oxidase (rxn09477_c0), EC 1.3.3.6
   O2 + Myristoyl-CoA -> H2O2 + (2E)-Tetradecenoyl-CoA  (cytosol)
   Genes: BPNJPA_01080

29. acyl-CoA oxidase (dodecanoyl-CoA), peroxisomal (rxn09478_c0), EC 1.3.3.6
   O2 + Lauroyl-CoA -> H2O2 + (2E)-Dodecenoyl-CoA  (cytosol)
   Genes: BPNJPA_01080

30. acyl-CoA oxidase (decanoyl-CoA), peroxisomal (rxn09479_c0), EC 1.3.3.6
   O2 + Decanoyl-CoA -> H2O2 + (2E)-Decenoyl-CoA  (cytosol)
   Genes: BPNJPA_01080

31. b-ketoacyl synthetase (Iso-C14:0) (rxn13667_c0), EC 2.3.1.179, 2.3.1.41
   12 H+ + 8 NADPH + 4 Malonyl-acyl-carrierprotein- + Iso-C6:0 ACP -> 4 CO2 + 4 H2O + 8 NADP + 4 ACP + Iso-C14:0 ACP  (cytosol)
   Genes: BPNJPA_01105

32. b-ketoacyl synthetase (Iso-C15:0) (rxn13668_c0), EC 2.3.1.179, 2.3.1.41
   12 H+ + 8 NADPH + 4 Malonyl-acyl-carrierprotein- + Iso-C7:0 ACP -> 4 CO2 + 4 H2O + 8 NADP + 4 ACP + iso-C15:0 ACP  (cytosol)
   Genes: BPNJPA_01105

33. b-ketoacyl synthetase (C15:0) (rxn13669_c0), EC 2.3.1.179, 2.3.1.41
   15 H+ + 10 NADPH + 5 Malonyl-acyl-carrierprotein- + Fatty Acid (n-C5:0 ACP) -> 5 CO2 + 5 H2O + 10 NADP + 5 ACP + pentadecanoyl-ACP (n-C15:0ACP)  (cytosol)
   Genes: BPNJPA_01105

34. b-ketoacyl synthetase (Iso-C16:0) (rxn13671_c0), EC 2.3.1.179, 2.3.1.41
   15 H+ + 10 NADPH + 5 Malonyl-acyl-carrierprotein- + Iso-C6:0 ACP -> 5 CO2 + 5 H2O + 10 NADP + 5 ACP + Iso-C16:0 ACP  (cytosol)
   Genes: BPNJPA_01105

35. b-ketoacyl synthetase (C17:0) (rxn13673_c0), EC 2.3.1.179, 2.3.1.41
   18 H+ + 12 NADPH + 6 Malonyl-acyl-carrierprotein- + Fatty Acid (n-C5:0 ACP) -> 6 CO2 + 6 H2O + 12 NADP + 6 ACP + heptadecanoyl-ACP (n-C17:0ACP)  (cytosol)
   Genes: BPNJPA_01105

36. MALONYL-ACPDECARBOX-RXN (rxn27984_c0), EC 2.3.1.179, 2.3.1.41
   H+ + Malonyl-acyl-carrierprotein- -> CO2 + Acetyl-ACP  (cytosol)
   Genes: BPNJPA_01105

37. Acyl-[acyl-carrier-protein]:malonyl-[acyl-carrier-protein] C-acyltransferase (decarboxylating) (rxn05347_c0), EC 2.3.1.179, 2.3.1.41
   H+ + Malonyl-acyl-carrierprotein- + Acetyl-ACP -> CO2 + Acetoacetyl-ACP + ACP  (cytosol)
   Genes: BPNJPA_01105 or BPNJPA_01115 or BPNJPA_01130
   KEGG R04355; MetaNetX MNXR100912

Genes: BPNJPA_01115, BPNJPA_01120, BPNJPA_01105, BPNJPA_01130, BPNJPA_01080